6-hydroxymethyl-dihydropterin diphosphate biosynthesis IV (Plasmodium) in Phenylobacterium zucineum
Subsystem of Phenylobacterium-zucineum (paromita98/RECONSTRUCTION-OF-GENOME-SCALE-METABOLIC-MODEL), a genome-scale metabolic model of Phenylobacterium zucineum. It holds 5 reactions and 3 genes.

1. GTP 7,8-8,9-dihydrolase, EC 3.5.4.16
   H2O + GTP -> 2 H+ + Formate + 7,8-Dihydroneopterin 3'-triphosphate  (cytosol)
   Genes: NC_011143_1_140865_140305 or NC_011144_1_3545016_3545573 or NC_011144_1_424130_423582

2. formamidopyrimidine nucleoside triphosphate amidohydrolase, EC 3.5.4.16
   H2O + Formamidopyrimidine nucleoside triphosphate <-> H+ + Formate + 2,5-Diaminopyrimidine nucleoside triphosphate  (cytosol)
   Genes: NC_011143_1_140865_140305 or NC_011144_1_3545016_3545573 or NC_011144_1_424130_423582

3. 2,5-Diaminopyrimidine nucleoside triphosphate mutase, EC 3.5.4.16
   2,5-Diaminopyrimidine nucleoside triphosphate <-> 2,5-Diamino-6-(5'-triphosphoryl-3',4'-trihydroxy-2'-oxopentyl)- amino-4-oxopyrimidine  (cytosol)
   Genes: NC_011143_1_140865_140305 or NC_011144_1_3545016_3545573 or NC_011144_1_424130_423582

4. 2-Amino-4-hydroxy-6-(erythro-1,2,3-trihydroxypropyl) dihydropteridine triphosphate hydrolase, EC 3.5.4.16
   2,5-Diamino-6-(5'-triphosphoryl-3',4'-trihydroxy-2'-oxopentyl)- amino-4-oxopyrimidine -> H2O + 7,8-Dihydroneopterin 3'-triphosphate  (cytosol)
   Genes: NC_011143_1_140865_140305 or NC_011144_1_3545016_3545573 or NC_011144_1_424130_423582

5. GTP 8,9-hydrolase, EC 3.5.4.16
   H2O + GTP -> H+ + Formamidopyrimidine nucleoside triphosphate  (cytosol)
   Genes: NC_011143_1_140865_140305 or NC_011144_1_3545016_3545573 or NC_011144_1_424130_423582

Genes: NC_011143_1_140865_140305, NC_011144_1_3545016_3545573, NC_011144_1_424130_423582